MegaModel for ASV00011 from 11 GCFs (ModelSEED/ProjectNotebooks): Exchange/demand reaction
Organism: an organism or community that the file does not name
150 reactions and 116 genes.
The model file names no subsystems; reactions are grouped by the subsystem or pathway that their identifiers have in BiGG, VMH, KEGG or MetaCyc, so a group may be only a fragment of its pathway.

reaction | equation | compartment | EC | gene rule | PMID
Demand for ATP, Cytosolic | ATP + H2O → ADP + H+ + phosphate | cytosol | - | - | -
DNA replication | → DNA replication | cytosol | - | LLNZ_RS12435 and LLNZ_RS07295 and LLNZ_RS08210 and LLNZ_RS02140 and LLNZ_RS03985 and LLNZ_RS06040 and LLNZ_RS02535 and (LLNZ_RS04175 or LLNZ_RS09040) and (LLNZ_RS12415 or LLNZ_RS10615) and LLNZ_RS00005 and LLNZ_RS06455 and LLNZ_RS02270 and LLNZ_RS07740 and (LLNZ_RS05790 or LLNZ_RS08785) and unknown gene and LLNZ_RS00010 and LLNZ_RS02470 and (LLNZ_RS00180 or LLNZ_RS12715 or LLNZ_RS02745 or LLNZ_RS11275) and LLNZ_RS10755 and LLNZ_RS07720 and LLNZ_RS07325 and LLNZ_RS06045 and unknown gene | -
Protein biosynthesis | → Protein biosynthesis | cytosol | - | LLNZ_RS01545 and LLNZ_RS09520 and LLNZ_RS10135 and LLNZ_RS10885 and LLNZ_RS00940 and LLNZ_RS10175 and LLNZ_RS00535 and LLNZ_RS11585 and LLNZ_RS11900 and LLNZ_RS04640 and LLNZ_RS02005 and LLNZ_RS11885 and LLNZ_RS11100 and LLNZ_RS00430 and LLNZ_RS07520 and LLNZ_RS00930 and LLNZ_RS08840 and LLNZ_RS11010 and LLNZ_RS10075 and LLNZ_RS11875 and LLNZ_RS06115 and LLNZ_RS12885 and LLNZ_RS11855 and LLNZ_RS12420 and LLNZ_RS11015 and LLNZ_RS11805 and LLNZ_RS00085 and LLNZ_RS10725 and LLNZ_RS12410 and LLNZ_RS11895 and LLNZ_RS12825 and LLNZ_RS11845 and LLNZ_RS00935 and LLNZ_RS11880 and (LLNZ_RS00530 or LLNZ_RS11965 or LLNZ_RS03310) and LLNZ_RS10235 and LLNZ_RS11930 and LLNZ_RS11835 and LLNZ_RS07450 and LLNZ_RS06110 and LLNZ_RS07455 and LLNZ_RS09075 and LLNZ_RS12310 and LLNZ_RS11910 and LLNZ_RS07530 and LLNZ_RS11870 and LLNZ_RS09595 and unknown gene and LLNZ_RS08730 and LLNZ_RS11905 and LLNZ_RS11935 and LLNZ_RS12190 and LLNZ_RS11110 and LLNZ_RS11850 and LLNZ_RS11865 and LLNZ_RS03750 and LLNZ_RS08395 and LLNZ_RS11920 and LLNZ_RS11830 and LLNZ_RS11810 and LLNZ_RS02065 and LLNZ_RS11675 and LLNZ_RS11925 and LLNZ_RS11915 and LLNZ_RS11790 and LLNZ_RS01080 and LLNZ_RS00785 and LLNZ_RS11890 and LLNZ_RS11410 and LLNZ_RS11800 and LLNZ_RS12820 and LLNZ_RS10130 and LLNZ_RS12880 and LLNZ_RS11840 and LLNZ_RS10350 and LLNZ_RS04770 and LLNZ_RS01310 | -
RNA transcription | → RNA transcription | cytosol | - | LLNZ_RS08790 and LLNZ_RS11795 and LLNZ_RS04820 and LLNZ_RS09910 and LLNZ_RS02750 and LLNZ_RS02130 and LLNZ_RS09915 and unknown gene and LLNZ_RS04795 and LLNZ_RS00770 and LLNZ_RS02125 and LLNZ_RS08980 and unknown gene | -
Boundary reactions, cytosol, leaves the system: 4-Hydroxy-benzyl alcohol; 5-deoxyribose; 5-Methylthio-D-ribose; glycolaldehyde; Hydroquinone; Sodium; teichuronic acid (GlcA + GalNac, 45 repeating unit).
Boundary reactions, cytosol, both ways: 4,5-dihydroxy-2,3-pentanedione; Produced biomass; Peptidoglycan polymer (n-1 subunits).
Boundary reactions, extracellular space, both ways: 2-Oxobutanoate; 4-Aminobutanoate; 4-Aminobenzoate; 5-Methyltetrahydrofolate; 7-Aminoclonazepam; Acetate; Acetaldehyde; N-acetyl-D-glucosamine; Adenine; Adenosine; L-alanine; L-alanyl-L-aspartate; L-alanyl-L-glutamine; L-alanyl-L-glutamate; L-alanylglycine; L-alanyl-L-histidine; L-alanyl-L-leucine; L-alanyl-L-threonine; 7-Amino Nitrozepam; L-arabinose; Arbutin; L-arginine; Arsenobetaine; L-aspartate; Biotin; calcium(2+); Cadmium; cellobiose; L-cysteinylglycine; Chitin; Chloramphenicol; Chloride; Carbon dioxide; Co2+; crotonobetaine; Cu2+; L-cysteine; Clonazepam; Gemcitabine; 2,2-Difluorodeoxyuridine; Diacetyl; 2-deoxy-D-ribose; Ethanol; Fe2+; Fe3+; Ferrichrome; Folate; Formate; D-Fructose; D-Galactose; galactitol; D-Glucosamine; gamma-butyrobetaine; D-glucose; D-gluconate; L-glutamine; L-glutamate; Glycine; Glycyl-L-asparagine; Glycyl-L-aspartate; glycine betaine; Glycerol; Glycerol 3-phosphate; Gly-Cys; Glycyl-L-glutamine; Glycyl-L-glutamate; Glycylleucine; Glycyl-L-methionine; Glycylphenylalanine; Glycylproline; Glycyl-L-tyrosine; proton; Water; Hg2+; L-histidine; Hypoxanthine; L-isoleucine; potassium; L-lactate; Lactose; L-leucine; L-lysine; Maltose; Maltohexaose; maltotriose; D-Mannose; D-Methionine; L-methionine; L-methionyl-L-alanine; L-methionine-R-sulfoxide; L-Methionine Sulfoxide; magnesium; Mn2+; D-Mannitol; Menaquinone 7; Menaquinone 8; Sodium; Nicotinate; Nitrosochloramphenicol; Ammonium; NMN; Nitrite; Nitrazepam, Benzalin, Neozepam; O2; Ornithine; Lead; Protoheme; hydrogenphosphate; (R)-Pantothenate; L-proline; Putrescine; Pyridoxamine; Pyridoxal; Pyridoxine; Ubiquinone-8; D-ribose; Riboflavin; Salicin; D-glucitol; L-serine; sulfate; Spermidine; Succinate; Sucrose; 5,6,7,8-Tetrahydrofolate; Thiamin; L-threonine; Trehalose; uracil; Urea; L-valine; Xanthine; Xylooligosaccharide, xylotetraose; Zinc; D-lactate; aldehydo-D-xylose.

Genes: LLNZ_RS12435, LLNZ_RS07295, LLNZ_RS08210, LLNZ_RS02140, LLNZ_RS03985, LLNZ_RS06040, LLNZ_RS02535, LLNZ_RS04175, LLNZ_RS09040, LLNZ_RS12415, LLNZ_RS10615, LLNZ_RS00005, LLNZ_RS06455, LLNZ_RS02270, LLNZ_RS07740, LLNZ_RS05790, LLNZ_RS08785, LLNZ_RS00010, LLNZ_RS02470, LLNZ_RS00180, LLNZ_RS12715, LLNZ_RS02745, LLNZ_RS11275, LLNZ_RS10755, LLNZ_RS07720, LLNZ_RS07325, LLNZ_RS06045, LLNZ_RS01545, LLNZ_RS09520, LLNZ_RS10135, LLNZ_RS10885, LLNZ_RS00940, LLNZ_RS10175, LLNZ_RS00535, LLNZ_RS11585, LLNZ_RS11900, LLNZ_RS04640, LLNZ_RS02005, LLNZ_RS11885, LLNZ_RS11100, LLNZ_RS00430, LLNZ_RS07520, LLNZ_RS00930, LLNZ_RS08840, LLNZ_RS11010, LLNZ_RS10075, LLNZ_RS11875, LLNZ_RS06115, LLNZ_RS12885, LLNZ_RS11855, LLNZ_RS12420, LLNZ_RS11015, LLNZ_RS11805, LLNZ_RS00085, LLNZ_RS10725, LLNZ_RS12410, LLNZ_RS11895, LLNZ_RS12825, LLNZ_RS11845, LLNZ_RS00935, LLNZ_RS11880, LLNZ_RS00530, LLNZ_RS11965, LLNZ_RS03310, LLNZ_RS10235, LLNZ_RS11930, LLNZ_RS11835, LLNZ_RS07450, LLNZ_RS06110, LLNZ_RS07455, LLNZ_RS09075, LLNZ_RS12310, LLNZ_RS11910, LLNZ_RS07530, LLNZ_RS11870, LLNZ_RS09595, LLNZ_RS08730, LLNZ_RS11905, LLNZ_RS11935, LLNZ_RS12190, LLNZ_RS11110, LLNZ_RS11850, LLNZ_RS11865, LLNZ_RS03750, LLNZ_RS08395, LLNZ_RS11920, LLNZ_RS11830, LLNZ_RS11810, LLNZ_RS02065, LLNZ_RS11675, LLNZ_RS11925, LLNZ_RS11915, LLNZ_RS11790, LLNZ_RS01080, LLNZ_RS00785, LLNZ_RS11890, LLNZ_RS11410, LLNZ_RS11800, LLNZ_RS12820, LLNZ_RS10130, LLNZ_RS12880, LLNZ_RS11840, LLNZ_RS10350, LLNZ_RS04770, LLNZ_RS01310, LLNZ_RS08790, LLNZ_RS11795, LLNZ_RS04820, LLNZ_RS09910, LLNZ_RS02750, LLNZ_RS02130, LLNZ_RS09915, LLNZ_RS04795, LLNZ_RS00770, LLNZ_RS02125, LLNZ_RS08980